Pathway: RNA degradation - Achromobacter xylosoxidans NH44784-1996
KEGG pathway axo03018
Organism: Achromobacter xylosoxidans NH44784-1996 (Prokaryotes > Bacteria > Betaproteobacteria > Achromobacter)
Genes are placed on KEGG's reference pathway by orthology. The organism may not use every step.
Class: Genetic Information Processing > Folding, sorting and degradation

Genes:
NH44784_013791: Adenosine (5')-pentaphospho-(5'')-adenosine pyrophosphohydrolase [K08311; EC 3.6.1.-]
NH44784_005411: Ribonuclease E [K08300; EC 3.1.26.12]
NH44784_004681: Enolase [K01689; EC 4.2.1.11]
NH44784_051661: Enolase [K01689; EC 4.2.1.11]
NH44784_007461: Polyribonucleotide nucleotidyltransferase [K00962; EC 2.7.7.8]
NH44784_011121: ATP-dependent RNA helicase Bcep18194_A5658 [K11927; EC 5.6.2.7]
NH44784_020461: ATP-dependent RNA helicase RhlE [K11927; EC 5.6.2.7]
NH44784_001291: 3'-to-5' exoribonuclease RNase R [K12573; EC 3.1.13.1]
NH44784_011461: ATP-dependent DNA helicase RecQ [K03654; EC 5.6.2.4]
NH44784_037151: Transcription termination factor Rho [K03628]
NH44784_008211: Chaperone protein DnaK [K04043]
NH44784_030421: Heat shock protein 60 family chaperone GroEL [K04077; EC 5.6.1.7]
NH44784_054121: Heat shock protein 60 family chaperone GroEL [K04077; EC 5.6.1.7]
NH44784_037581: RNA-binding protein Hfq [K03666]
NH44784_035771: Polyphosphate kinase [K00937; EC 2.7.4.1]
NH44784_017831: UDP-galactose-lipid carrier transferase [K22468; EC 2.7.4.34]
NH44784_057721: UDP-galactose-lipid carrier transferase [K22468; EC 2.7.4.34]
NH44784_012371: Poly(A) polymerase [K00970; EC 2.7.7.19]
